glutaminyl-tRNAgln biosynthesis via transamidation in an organism or community that the file does not name
Subsystem of GCA_000012845.1 (dienerlab/2026_strain_course), a genome-scale metabolic model of an organism or community that the file does not name. It holds 5 reactions and 4 genes.

1. L-Glutamine amidohydrolase, EC 3.5.1.38, 3.5.1.1
   H2O + L-Glutamine -> L-Glutamate + NH3  (cytosol)
   Genes: CP000140_1_2043
   KEGG R00256; MetaNetX MNXR100030

2. L-Glutamate:tRNA(Glu) ligase (AMP-forming), EC 6.1.1.17
   ATP + L-Glutamate + tRNA-Glu -> H+ + AMP + PPi + L-Glutamyl-tRNA-Glu  (cytosol)
   Genes: CP000140_1_2316
   KEGG R05578; MetaNetX MNXR100295

3. L-Asparagine amidohydrolase, EC 3.5.1.38, 3.5.1.1
   H2O + L-Asparagine -> NH3 + L-Aspartate  (cytosol)
   Genes: CP000140_1_2043
   KEGG R00485; MetaNetX MNXR96056

4. L-Aspartate ammonia-lyase, EC 4.3.1.1
   L-Aspartate -> NH3 + Fumarate  (cytosol)
   Genes: CP000140_1_2043 or CP000140_1_1681 or CP000140_1_592
   KEGG R00490; MetaNetX MNXR96099

5. D-Glutamine amidohydrolase, EC 3.5.1.38, 3.5.1.1
   H2O + D-Glutamine -> NH3 + D-Glutamate  (cytosol)
   Genes: CP000140_1_2043
   KEGG R01579; MetaNetX MNXR107063